Degradation of aromatic compounds - Arthrobacter sp. PAMC 25486
KEGG pathway arm01220
Organism: Arthrobacter sp. PAMC 25486 (Prokaryotes > Bacteria > Actinomycetota > Arthrobacter)
Projected from a reference pathway through KEGG orthologs, so not all of it need apply to this organism.
Class: Pathway map

Homoprotocatechuate degradation, homoprotocatechuate => 2-oxohept-3-enedioate (module M00533, partly present)
1. 3,4-Dihydroxyphenylacetate => 2-Hydroxy-5-carboxymethylmuconate semialdehyde. Reaction R03303. No gene is listed for this step.
2. 2-Hydroxy-5-carboxymethylmuconate semialdehyde => 5-Carboxymethyl-2-hydroxymuconate. 2-Hydroxy-5-carboxymethylmuconate semialdehyde + NAD+ + H2O <=> 5-Carboxymethyl-2-hydroxymuconate + NADH + H+ (R04418, EC 1.2.1.60). Catalysed by 5-carboxymethyl-2-hydroxymuconic-semialdehyde dehydrogenase: ART_3193.
3. 5-Carboxymethyl-2-hydroxymuconate => 5-Carboxy-2-oxohept-3-enedioate. Reaction R04379. No gene is listed for this step.
4. 5-Carboxy-2-oxohept-3-enedioate => 2-Hydroxyhepta-2,4-dienedioate. 5-Carboxy-2-oxohept-3-enedioate <=> 2-Hydroxyhepta-2,4-dienedioate + CO2 (R04380, EC 4.1.1.68). Catalysed by 5-oxopent-3-ene-1,2,5-tricarboxylate decarboxylase / 2-hydroxyhepta-2,4-diene-1,7-dioate isomerase: ART_3194.
5. 2-Hydroxyhepta-2,4-dienedioate => 2-Oxohept-3-enedioate. 2-Oxohept-3-enedioate <=> 2-Hydroxyhepta-2,4-dienedioate (R04134, EC 5.3.3.-). Catalysed by 5-oxopent-3-ene-1,2,5-tricarboxylate decarboxylase / 2-hydroxyhepta-2,4-diene-1,7-dioate isomerase: ART_3194.

Further reactions
  Catechol => 2-Hydroxymuconate semialdehyde. Catechol + Oxygen <=> 2-Hydroxymuconate semialdehyde (R00816, EC 1.13.11.2). Catalysed by catechol 2,3-dioxygenase: ART_1171.
  4-Methylcatechol => 2-Hydroxy-5-methyl-cis,cis-muconic semialdehyde. 4-Methylcatechol + Oxygen <=> 2-Hydroxy-5-methyl-cis,cis-muconic semialdehyde (R05295, EC 1.13.11.2). Catalysed by catechol 2,3-dioxygenase: ART_1171.
  trans-Cinnamate => cis-3-(3-Carboxyethenyl)-3,5-cyclohexadiene-1,2-diol. trans-Cinnamate + Oxygen + NADH + H+ <=> cis-3-(3-Carboxyethenyl)-3,5-cyclohexadiene-1,2-diol + NAD+ (R06783, EC 1.14.12.19). Catalysed by 3-phenylpropionate/trans-cinnamate dioxygenase ferredoxin reductase component: ART_0347, ART_1724; 3-phenylpropionate/trans-cinnamate dioxygenase ferredoxin component: ART_0722.
  2-Hydroxycyclohexane-1-carbonyl-CoA => 2-Oxocyclohexane-1-carbonyl-CoA. 2-Hydroxycyclohexane-1-carbonyl-CoA + NAD+ <=> 2-Oxocyclohexane-1-carbonyl-CoA + NADH + H+ (R05582, EC 1.1.1.-). Catalysed by 2-hydroxycyclohexanecarboxyl-CoA dehydrogenase: ART_3491, ART_3573.
  2,3-Dihydroxytoluene => 2-Hydroxy-6-keto-2,4-heptadienoate. 2,3-Dihydroxytoluene + Oxygen <=> 2-Hydroxy-6-keto-2,4-heptadienoate (R04089, EC 1.13.11.2). Catalysed by catechol 2,3-dioxygenase: ART_1171.
  Adipate semialdehyde => Adipate. Adipate semialdehyde + NADP+ + H2O <=> Adipate + NADPH + H+ (R05099, EC 1.2.1.4). Catalysed by NADP-dependent aldehyde dehydrogenase: ART_2596.
  3-Vinylcatechol => 2-Hydroxy-6-oxoocta-2,4,7-trienoate. 3-Vinylcatechol + Oxygen <=> 2-Hydroxy-6-oxoocta-2,4,7-trienoate (R05404, EC 1.13.11.2). Catalysed by catechol 2,3-dioxygenase: ART_1171.
  Phenylpropanoate => cis-3-(Carboxy-ethyl)-3,5-cyclo-hexadiene-1,2-diol. Phenylpropanoate + Oxygen + NADH + H+ <=> cis-3-(Carboxy-ethyl)-3,5-cyclo-hexadiene-1,2-diol + NAD+ (R06782, EC 1.14.12.19). Catalysed by 3-phenylpropionate/trans-cinnamate dioxygenase ferredoxin reductase component: ART_0347, ART_1724; 3-phenylpropionate/trans-cinnamate dioxygenase ferredoxin component: ART_0722.
  1-Hydroxymethylnaphthalene => 1-Naphthaldehyde. 1-Hydroxymethylnaphthalene + NAD+ <=> 1-Naphthaldehyde + NADH + H+ (R06917, EC 1.1.1.1). Catalysed by alcohol dehydrogenase, propanol-preferring: ART_4079.
  (2-Naphthyl)methanol => 2-Naphthaldehyde. (2-Naphthyl)methanol + NAD+ <=> 2-Naphthaldehyde + NADH + H+ (R06927, EC 1.1.1.1). Catalysed by alcohol dehydrogenase, propanol-preferring: ART_4079.
